# 2-Oxocarboxylic acid metabolism - Streptomyces griseofuscus
KEGG pathway sgf01210
Organism: Streptomyces griseofuscus (Prokaryotes > Bacteria > Actinomycetota > Streptomyces)
The steps and any description are KEGG's general ones. This genome's genes are matched to them by orthology.
Class: Pathway map

Valine/isoleucine biosynthesis, pyruvate => valine / 2-oxobutanoate => isoleucine (module M00019, complete in this genome):
1. Pyruvate => (S)-2-Acetolactate. (S)-2-Acetolactate + CO2 <=> 2 Pyruvate (R00226, EC 2.2.1.6). Catalysed by acetolactate synthase I/II/III large subunit: ilvB (HEP81_01635), HEP81_02532, HEP81_05028; acetolactate synthase I/III small subunit: ilvN (HEP81_02531).
2. (S)-2-Acetolactate <=> 3-Hydroxy-3-methyl-2-oxobutanoic acid (R05071, EC 1.1.1.86). Catalysed by ketol-acid reductoisomerase: HEP81_02530.
3. 3-Hydroxy-3-methyl-2-oxobutanoic acid => (R)-2,3-Dihydroxy-3-methylbutanoate. (R)-2,3-Dihydroxy-3-methylbutanoate + NADP+ <=> 3-Hydroxy-3-methyl-2-oxobutanoic acid + NADPH + H+ (R04440, EC 1.1.1.86). Catalysed by ketol-acid reductoisomerase: HEP81_02530.
Alternative to steps 2-3: (S)-2-Acetolactate => (R)-2,3-Dihydroxy-3-methylbutanoate. (R)-2,3-Dihydroxy-3-methylbutanoate + NADP+ <=> (S)-2-Acetolactate + NADPH + H+ (R04439, EC 1.1.1.86). Catalysed by ketol-acid reductoisomerase: HEP81_02530.
4. (R)-2,3-Dihydroxy-3-methylbutanoate => 3-Methyl-2-oxobutanoic acid. (R)-2,3-Dihydroxy-3-methylbutanoate <=> 3-Methyl-2-oxobutanoic acid + H2O (R04441, EC 4.2.1.9). Catalysed by dihydroxy-acid dehydratase: HEP81_03493.
5. 3-Methyl-2-oxobutanoic acid <=> L-Valine. L-Valine + 2-Oxoglutarate <=> 3-Methyl-2-oxobutanoic acid + L-Glutamate (R01214, EC 2.6.1.42). Catalysed by branched-chain amino acid aminotransferase: HEP81_01758, HEP81_02520, HEP81_06241.
6. New starting compound: 2-Oxobutanoate => (S)-2-Aceto-2-hydroxybutanoate. Pyruvate + 2-Oxobutanoate <=> (S)-2-Aceto-2-hydroxybutanoate + CO2 (R08648, EC 2.2.1.6). Catalysed by acetolactate synthase I/II/III large subunit: ilvB, HEP81_02532, HEP81_05028; acetolactate synthase I/III small subunit: ilvN.
7. (S)-2-Aceto-2-hydroxybutanoate <=> (R)-3-Hydroxy-3-methyl-2-oxopentanoate (R05069, EC 1.1.1.86). Catalysed by ketol-acid reductoisomerase: HEP81_02530.
8. (R)-3-Hydroxy-3-methyl-2-oxopentanoate => (R)-2,3-Dihydroxy-3-methylpentanoate. (R)-2,3-Dihydroxy-3-methylpentanoate + NADP+ <=> (R)-3-Hydroxy-3-methyl-2-oxopentanoate + NADPH + H+ (R05068, EC 1.1.1.86). Catalysed by ketol-acid reductoisomerase: HEP81_02530.
9. (R)-2,3-Dihydroxy-3-methylpentanoate => (S)-3-Methyl-2-oxopentanoic acid. (R)-2,3-Dihydroxy-3-methylpentanoate <=> (S)-3-Methyl-2-oxopentanoic acid + H2O (R05070, EC 4.2.1.9). Catalysed by dihydroxy-acid dehydratase: HEP81_03493.
10. (S)-3-Methyl-2-oxopentanoic acid <=> L-Isoleucine. L-Isoleucine + 2-Oxoglutarate <=> (S)-3-Methyl-2-oxopentanoic acid + L-Glutamate (R02199, EC 2.6.1.42). Catalysed by branched-chain amino acid aminotransferase: HEP81_01758, HEP81_02520, HEP81_06241.

Citrate cycle, first carbon oxidation, oxaloacetate => 2-oxoglutarate (module M00010, complete in this genome):
1. Oxaloacetate + Acetyl-CoA => Citrate. Citrate + CoA <=> Acetyl-CoA + H2O + Oxaloacetate (R00351, EC 2.3.3.1, 2.3.3.5). Catalysed by citrate synthase: gltA (HEP81_00427), HEP81_00432, HEP81_02212, HEP81_02213, HEP81_04313, HEP81_05063; 2-methylcitrate synthase: HEP81_00980.
2. Citrate => Isocitrate. Citrate <=> cis-Aconitate + H2O (R01325, EC 4.2.1.3). Catalysed by aconitate hydratase A / 2-methylisocitrate dehydratase: acnA (HEP81_01981). Then: Isocitrate <=> cis-Aconitate + H2O (R01900, EC 4.2.1.3). Catalysed by aconitate hydratase A / 2-methylisocitrate dehydratase: acnA. Alternatively: Citrate <=> Isocitrate (R01324, EC 4.2.1.3). Catalysed by aconitate hydratase A / 2-methylisocitrate dehydratase: acnA.
3. Isocitrate => 2-Oxoglutarate. Isocitrate + NADP+ <=> Oxalosuccinate + NADPH + H+ (R01899, EC 1.1.1.42). Catalysed by isocitrate dehydrogenase: HEP81_01017. Then: Oxalosuccinate <=> 2-Oxoglutarate + CO2 (R00268, EC 1.1.1.42). Catalysed by isocitrate dehydrogenase: HEP81_01017. Alternatively: Isocitrate + NADP+ <=> 2-Oxoglutarate + CO2 + NADPH + H+ (R00267, EC 1.1.1.42). Catalysed by isocitrate dehydrogenase: HEP81_01017.

Ornithine biosynthesis, glutamate => ornithine (module M00028, complete in this genome):
1. L-Glutamate => N-Acetyl-L-glutamate. Acetyl-CoA + L-Glutamate <=> CoA + N-Acetyl-L-glutamate (R00259, EC 2.3.1.1). Catalysed by amino-acid N-acetyltransferase: HEP81_03517; glutamate N-acetyltransferase / amino-acid N-acetyltransferase: argJ (HEP81_06196); N-acetylglutamate synthase: HEP81_02893.
2. N-Acetyl-L-glutamate => N-Acetyl-L-glutamate 5-phosphate. ATP + N-Acetyl-L-glutamate <=> ADP + N-Acetyl-L-glutamate 5-phosphate (R02649, EC 2.7.2.8). Catalysed by acetylglutamate kinase: argB (HEP81_06197).
3. N-Acetyl-L-glutamate 5-phosphate => N-Acetyl-L-glutamate 5-semialdehyde. N-Acetyl-L-glutamate 5-semialdehyde + Orthophosphate + NADP+ <=> N-Acetyl-L-glutamate 5-phosphate + NADPH + H+ (R03443, EC 1.2.1.38). Catalysed by N-acetyl-gamma-glutamyl-phosphate reductase: HEP81_06195.
4. N-Acetyl-L-glutamate 5-semialdehyde => N-Acetylornithine. N-Acetylornithine + 2-Oxoglutarate <=> N-Acetyl-L-glutamate 5-semialdehyde + L-Glutamate (R02283, EC 2.6.1.11). Catalysed by acetylornithine/N-succinyldiaminopimelate aminotransferase: HEP81_06198.
5. N-Acetylornithine => L-Ornithine. N-Acetylornithine + L-Glutamate <=> L-Ornithine + N-Acetyl-L-glutamate (R02282, EC 2.3.1.35). Catalysed by glutamate N-acetyltransferase / amino-acid N-acetyltransferase: argJ.

Leucine biosynthesis, 2-oxoisovalerate => 2-oxoisocaproate (module M00432, complete in this genome):
1. 3-Methyl-2-oxobutanoic acid + Acetyl-CoA => alpha-Isopropylmalate. alpha-Isopropylmalate + CoA <=> Acetyl-CoA + 3-Methyl-2-oxobutanoic acid + H2O (R01213, EC 2.3.3.13). Catalysed by 2-isopropylmalate synthase: HEP81_02512, leuA (HEP81_05256).
2. alpha-Isopropylmalate => (2R,3S)-3-Isopropylmalate. alpha-Isopropylmalate <=> 2-Isopropylmaleate + H2O (R03968, EC 4.2.1.33). Catalysed by 3-isopropylmalate/(R)-2-methylmalate dehydratase large subunit: leuC (HEP81_02481); 3-isopropylmalate/(R)-2-methylmalate dehydratase small subunit: leuD (HEP81_02480). Then: (2R,3S)-3-Isopropylmalate <=> 2-Isopropylmaleate + H2O (R04001, EC 4.2.1.33). Catalysed by 3-isopropylmalate/(R)-2-methylmalate dehydratase large subunit: leuC; 3-isopropylmalate/(R)-2-methylmalate dehydratase small subunit: leuD.
3. (2R,3S)-3-Isopropylmalate => 4-Methyl-2-oxopentanoate. (2R,3S)-3-Isopropylmalate + NAD+ <=> (2S)-2-Isopropyl-3-oxosuccinate + NADH + H+ (R04426, EC 1.1.1.85). Catalysed by 3-isopropylmalate dehydrogenase: HEP81_02521. Then: 4-Methyl-2-oxopentanoate + CO2 <=> (2S)-2-Isopropyl-3-oxosuccinate (R01652). Non-enzymatic.

Ectoine biosynthesis, aspartate => ectoine (module M00033, complete in this genome):
1. L-Aspartate => 4-Phospho-L-aspartate. ATP + L-Aspartate <=> ADP + 4-Phospho-L-aspartate (R00480, EC 2.7.2.4). Catalysed by aspartate kinase: HEP81_03660.
2. 4-Phospho-L-aspartate => L-Aspartate 4-semialdehyde. L-Aspartate 4-semialdehyde + Orthophosphate + NADP+ <=> 4-Phospho-L-aspartate + NADPH + H+ (R02291, EC 1.2.1.11). Catalysed by aspartate-semialdehyde dehydrogenase: HEP81_03659, HEP81_05128.
3. L-Aspartate 4-semialdehyde => L-2,4-Diaminobutanoate. L-Glutamate + L-Aspartate 4-semialdehyde <=> 2-Oxoglutarate + L-2,4-Diaminobutanoate (R06977, EC 2.6.1.76). Catalysed by diaminobutyrate-2-oxoglutarate transaminase: HEP81_02253, ectB (HEP81_05899).
4. L-2,4-Diaminobutanoate => N(gamma)-Acetyldiaminobutyrate. L-2,4-Diaminobutanoate + Acetyl-CoA <=> N(gamma)-Acetyldiaminobutyrate + CoA (R06978, EC 2.3.1.178). Catalysed by L-2,4-diaminobutyric acid acetyltransferase: ectA (HEP81_05900).
5. N(gamma)-Acetyldiaminobutyrate => Ectoine. N(gamma)-Acetyldiaminobutyrate <=> H2O + Ectoine (R06979, EC 4.2.1.108). Catalysed by L-ectoine synthase: HEP81_05898, ectC (HEP81_06682).

Isoleucine biosynthesis, pyruvate => 2-oxobutanoate (module M00535, partly present):
1. Pyruvate => (R)-2-Methylmalate. Reaction R07399. No gene is listed for this step.
2. (R)-2-Methylmalate => 2-Methylmaleate. (R)-2-Methylmalate <=> 2-Methylmaleate + H2O (R03896, EC 4.2.1.35). Catalysed by 3-isopropylmalate/(R)-2-methylmalate dehydratase large subunit: leuC; 3-isopropylmalate/(R)-2-methylmalate dehydratase small subunit: leuD.
3. 2-Methylmaleate => D-erythro-3-Methylmalate. 2-Methylmaleate + H2O <=> D-erythro-3-Methylmalate (R03898, EC 4.2.1.35). Catalysed by 3-isopropylmalate/(R)-2-methylmalate dehydratase large subunit: leuC; 3-isopropylmalate/(R)-2-methylmalate dehydratase small subunit: leuD.
4. D-erythro-3-Methylmalate => 2-Oxobutanoate. 2-Oxobutanoate + CO2 + NADH + H+ <=> D-erythro-3-Methylmalate + NAD+ (R00994, EC 1.1.1.85). Catalysed by 3-isopropylmalate dehydrogenase: HEP81_02521.

Further reactions:
2-Oxoglutarate <=> L-Glutamate. L-Alanine + 2-Oxoglutarate <=> Pyruvate + L-Glutamate (R00258, EC 2.6.1.2). Catalysed by alanine-synthesizing transaminase: HEP81_00146, HEP81_01646, HEP81_01768, HEP81_03005.
Links 2-Oxoglutarate + L-Phenylalanine and L-Glutamate + Phenylpyruvate. L-Phenylalanine + 2-Oxoglutarate <=> Phenylpyruvate + L-Glutamate (R00694, EC 2.6.1.1). Catalysed by aspartate aminotransferase: HEP81_02700, HEP81_03286.
Links 2-Oxoglutarate + L-Tyrosine and L-Glutamate + 3-(4-Hydroxyphenyl)pyruvate. L-Tyrosine + 2-Oxoglutarate <=> 3-(4-Hydroxyphenyl)pyruvate + L-Glutamate (R00734, EC 2.6.1.1). Catalysed by aspartate aminotransferase: HEP81_02700, HEP81_03286.
2-Oxoglutarate => Succinyl-CoA. 2 Reduced ferredoxin + Succinyl-CoA + CO2 + 2 H+ <=> 2 Oxidized ferredoxin + 2-Oxoglutarate + CoA (R01197, EC 1.2.7.11, 1.2.7.3). Catalysed by 2-oxoglutarate/2-oxoacid ferredoxin oxidoreductase subunit alpha: HEP81_03328, HEP81_03581; 2-oxoglutarate/2-oxoacid ferredoxin oxidoreductase subunit beta: HEP81_03329, HEP81_03580.
2-Oxoglutarate => Succinyl-CoA. 2-Oxoglutarate + CoA + NAD+ <=> Succinyl-CoA + CO2 + NADH + H+ (R08549, EC 1.2.1.105). Catalysed by dihydrolipoyl dehydrogenase: pdhD (HEP81_01684), lpdA_1 (HEP81_01909), lpdA_2 (HEP81_05590); multifunctional 2-oxoglutarate metabolism enzyme: kgd (HEP81_02754).
2-Oxoadipate => Glutaryl-CoA. 2-Oxoadipate + CoA + NAD+ <=> Glutaryl-CoA + CO2 + NADH + H+ (R01933, EC 1.2.1.-). Catalysed by dihydrolipoyl dehydrogenase: pdhD, lpdA_1, lpdA_2.
Pyruvate => Acetyl-CoA. Pyruvate + CoA + NAD+ <=> Acetyl-CoA + CO2 + NADH + H+ (R00209, EC 1.2.1.104). Catalysed by pyruvate dehydrogenase E1 component: aceE_1 (HEP81_05372), aceE_2 (HEP81_05587); dihydrolipoyl dehydrogenase: pdhD, lpdA_1, lpdA_2; pyruvate dehydrogenase E2 component (dihydrolipoyllysine-residue acetyltransferase): sucB (HEP81_05589).
Pyruvate => Acetyl-CoA. 2 Reduced ferredoxin + Acetyl-CoA + CO2 + 2 H+ <=> 2 Oxidized ferredoxin + Pyruvate + CoA (R01196, EC 1.2.7.11). Catalysed by 2-oxoglutarate/2-oxoacid ferredoxin oxidoreductase subunit alpha: HEP81_03328, HEP81_03581; 2-oxoglutarate/2-oxoacid ferredoxin oxidoreductase subunit beta: HEP81_03329, HEP81_03580.
3-Methyl-2-oxobutanoic acid => 2-Methylpropanoyl-CoA. 3-Methyl-2-oxobutanoic acid + CoA + NAD+ <=> 2-Methylpropanoyl-CoA + CO2 + NADH + H+ (R01210, EC 1.2.1.25). Catalysed by 2-oxoisovalerate dehydrogenase E1 component subunit alpha: pdhA_1 (HEP81_03812), pdhA_2 (HEP81_03825); 2-oxoisovalerate dehydrogenase E1 component subunit beta: HEP81_03811, HEP81_03824; dihydrolipoyl dehydrogenase: pdhD, lpdA_1, lpdA_2; 2-oxoisovalerate dehydrogenase E2 component (dihydrolipoyl transacylase): HEP81_03810, HEP81_03823.
2-Oxobutanoate <=> (S)-2-Aminobutanoate. (S)-2-Aminobutanoate + 2-Oxoglutarate <=> 2-Oxobutanoate + L-Glutamate (R10991, EC 2.6.1.42). Catalysed by branched-chain amino acid aminotransferase: HEP81_01758, HEP81_02520, HEP81_06241.
(S)-3-Methyl-2-oxopentanoic acid => (S)-2-Methylbutanoyl-CoA. (S)-3-Methyl-2-oxopentanoic acid + CoA + NAD+ <=> (S)-2-Methylbutanoyl-CoA + CO2 + NADH + H+ (R03171, EC 1.2.1.25). Catalysed by 2-oxoisovalerate dehydrogenase E1 component subunit alpha: pdhA_1, pdhA_2; 2-oxoisovalerate dehydrogenase E1 component subunit beta: HEP81_03811, HEP81_03824; dihydrolipoyl dehydrogenase: pdhD, lpdA_1, lpdA_2; 2-oxoisovalerate dehydrogenase E2 component (dihydrolipoyl transacylase): HEP81_03810, HEP81_03823.
Oxaloacetate <=> L-Aspartate. L-Aspartate + 2-Oxoglutarate <=> Oxaloacetate + L-Glutamate (R00355, EC 2.6.1.1). Catalysed by aspartate aminotransferase: HEP81_02700, HEP81_03286.
alpha-Isopropylmalate => (2R,3S)-3-Isopropylmalate. (2R,3S)-3-Isopropylmalate <=> alpha-Isopropylmalate (R10170, EC 4.2.1.33). Catalysed by 3-isopropylmalate/(R)-2-methylmalate dehydratase large subunit: leuC; 3-isopropylmalate/(R)-2-methylmalate dehydratase small subunit: leuD.
(2R,3S)-3-Isopropylmalate => 4-Methyl-2-oxopentanoate. (2R,3S)-3-Isopropylmalate + NAD+ <=> 4-Methyl-2-oxopentanoate + CO2 + NADH + H+ (R10052, EC 1.1.1.85). Catalysed by 3-isopropylmalate dehydrogenase: HEP81_02521.
4-Methyl-2-oxopentanoate <=> L-Leucine. L-Leucine + 2-Oxoglutarate <=> 4-Methyl-2-oxopentanoate + L-Glutamate (R01090, EC 2.6.1.42). Catalysed by branched-chain amino acid aminotransferase: HEP81_01758, HEP81_02520, HEP81_06241.
4-Methyl-2-oxopentanoate => 3-Methylbutanoyl-CoA. 4-Methyl-2-oxopentanoate + CoA + NAD+ <=> 3-Methylbutanoyl-CoA + CO2 + NADH + H+ (R01651, EC 1.2.1.25). Catalysed by 2-oxoisovalerate dehydrogenase E1 component subunit alpha: pdhA_1, pdhA_2; 2-oxoisovalerate dehydrogenase E1 component subunit beta: HEP81_03811, HEP81_03824; dihydrolipoyl dehydrogenase: pdhD, lpdA_1, lpdA_2; 2-oxoisovalerate dehydrogenase E2 component (dihydrolipoyl transacylase): HEP81_03810, HEP81_03823.
2-(2'-Methylthio)ethylmalic acid <=> 3-(2'-Methylthio)ethylmalic acid (R08620, EC 4.2.1.170). Catalysed by 3-isopropylmalate/(R)-2-methylmalate dehydratase large subunit: leuC.
Links 2-Oxo-5-methylthiopentanoic acid and Homomethionine. 2-Oxo-5-methylthiopentanoic acid + L-Amino acid <=> Homomethionine + 2-Oxo acid (R08622, EC 2.6.1.-). Catalysed by branched-chain amino acid aminotransferase: HEP81_01758, HEP81_02520, HEP81_06241.
2-(3'-Methylthio)propylmalic acid <=> 3-(3'-Methylthio)propylmalic acid (R08624, EC 4.2.1.170). Catalysed by 3-isopropylmalate/(R)-2-methylmalate dehydratase large subunit: leuC.
Links 2-Oxo-6-methylthiohexanoic acid and Dihomomethionine. 2-Oxo-6-methylthiohexanoic acid + L-Amino acid <=> Dihomomethionine + 2-Oxo acid (R08626, EC 2.6.1.-). Catalysed by branched-chain amino acid aminotransferase: HEP81_01758, HEP81_02520, HEP81_06241.
2-(4'-Methylthio)butylmalic acid <=> 3-(4'-Methylthio)butylmalic acid (R08628, EC 4.2.1.170). Catalysed by 3-isopropylmalate/(R)-2-methylmalate dehydratase large subunit: leuC.
2-(5'-Methylthio)pentylmalic acid <=> 3-(5'-Methylthio)pentylmalic acid (R08634, EC 4.2.1.170). Catalysed by 3-isopropylmalate/(R)-2-methylmalate dehydratase large subunit: leuC.
2-(6'-Methylthio)hexylmalic acid <=> 3-(6'-Methylthio)hexylmalic acid (R08641, EC 4.2.1.170). Catalysed by 3-isopropylmalate/(R)-2-methylmalate dehydratase large subunit: leuC.
2-(7'-Methylthio)heptylmalic acid <=> 3-(7'-Methylthio)heptylmalic acid (R08645, EC 4.2.1.170). Catalysed by 3-isopropylmalate/(R)-2-methylmalate dehydratase large subunit: leuC.

Modules complete in this genome:
Valine/isoleucine biosynthesis, pyruvate => valine / 2-oxobutanoate => isoleucine (M00019)
Ornithine biosynthesis, glutamate => ornithine (M00028)
Ectoine biosynthesis, aspartate => ectoine (M00033)
Citrate cycle, first carbon oxidation, oxaloacetate => 2-oxoglutarate (M00010)
Citrate cycle, second carbon oxidation, 2-oxoglutarate => oxaloacetate (M00011)
Leucine biosynthesis, 2-oxoisovalerate => 2-oxoisocaproate (M00432)
Pyruvate oxidation, pyruvate => acetyl-CoA (M00307)
